One subsystem of KBase model GCF_000981765.1, a genome-scale metabolic model of Kangiella geojedonensis: 10 reactions and 7 genes.
The model file names no subsystems; reactions are grouped by the subsystem or pathway that their identifiers have in BiGG, VMH, KEGG or MetaCyc, so a group may be only a fragment of its pathway.

reaction | equation | compartment | EC | gene rule | PMID
Nicotinamide ribonucleotide phosphohydrolase | H2O + Nicotinamide ribonucleotide → Phosphate + N-Ribosylnicotinamide | cytosol | 3.1.3.5 | TQ33_RS04095 | -
ATP:NAD+ 2'-phosphotransferase | ATP + NAD ⇌ NADP + ADP + H+ | cytosol | 2.7.1.23 | TQ33_RS00925 | -
L-aspartate:oxygen oxidoreductase | O2 + L-Aspartate → H2O2 + H+ + Iminoaspartate | cytosol | 1.4.3.16 | TQ33_RS08235 | -
glycerone phosphate:iminosuccinate alkyltransferase (cyclizing) | Glycerone-phosphate + Iminoaspartate → 2 H2O + Phosphate + Quinolinate | cytosol | 2.5.1.72 | TQ33_RS06575 | -
Nicotinate-nucleotide:pyrophosphate phosphoribosyltransferase (carboxylating) | H+ + PRPP + Quinolinate → CO2 + PPi + Nicotinate ribonucleotide | cytosol | 2.4.2.19 | TQ33_RS08465 | -
Nicotinate D-ribonucleotide phosphohydrolase | H2O + Nicotinate ribonucleotide → Phosphate + Nicotinate D-ribonucleoside | cytosol | 3.1.3.5 | TQ33_RS04095 | -
ATP:nicotinamide-nucleotide adenylyltransferase | ATP + Nicotinate ribonucleotide ⇌ PPi + Deamido-NAD | cytosol | 2.7.7.1, 2.7.7.18 | TQ33_RS10305 | -
Deamido-NAD+:L-glutamine amido-ligase (AMP-forming) | H2O + ATP + L-Glutamine + Deamido-NAD → NAD + PPi + AMP + L-Glutamate + 2 H+ | cytosol | 6.3.5.1 | TQ33_RS06235 | -
deamido-NAD+:ammonia ligase (AMP-forming) | ATP + NH3 + Deamido-NAD → NAD + PPi + AMP + 2 H+ | cytosol | 6.3.1.5, 6.3.5.1 | TQ33_RS06235 | -
Nicotinate D-ribonucleotide:diphosphate phosphoribosyltransferase | PRPP + Niacin → PPi + Nicotinate ribonucleotide | cytosol | 2.4.2.11 | - | -

Genes: TQ33_RS06575, TQ33_RS04095, TQ33_RS06235, TQ33_RS08465, TQ33_RS10305, TQ33_RS00925, TQ33_RS08235

Subsystem: Nicotinate and nicotinamide metabolism